Taurine and hypotaurine metabolism in Parabacteroides gordonii (metagenomic species pangenome msp_0098)
Subsystem of Gut microbiome atlas model msp_0098, a genome-scale metabolic model of Parabacteroides gordonii (metagenomic species pangenome msp_0098). It holds 4 reactions.
The model file names no subsystems; reactions are grouped by the subsystem or pathway that their identifiers have in BiGG, VMH, KEGG or MetaCyc, so a group may be only a fragment of its pathway.

1. Acetyl-CoA:orthophosphate acetyltransferase (rxn00173), EC 2.3.1.8
   Phosphate + Acetyl-CoA + H+ <=> CoA + Acetylphosphate  (cytosol)

2. ATP:acetate phosphotransferase (rxn00225), EC 2.7.2.1, 2.7.2.15
   ADP + Acetylphosphate => ATP + Acetate + H+  (cytosol)

3. 3-Sulfoalanine carboxy-lyase (rxn01231), EC 4.1.1.15, 4.1.1.29
   H+ + L-Cysteate => CO2 + Taurine  (cytosol)

4. 3-Sulfino-L-alanine carboxy-lyase (rxn01784), EC 4.1.1.15, 4.1.1.29
   H+ + 3-Sulfinoalanine => CO2 + Hypotaurine  (cytosol)